Cell wall biosynthesis in Pseudomonas stutzeri SDM LAC
Subsystem of AGORA2 Pseudomonas stutzeri SDM LAC, a genome-scale metabolic model of Pseudomonas stutzeri SDM LAC, version 2.01. It holds 23 reactions and 21 genes.
Reactions are grouped by the subsystem they have in other AGORA2 strains.

1. Ethanolamine ammonia-lyase, EC 4.3.1.7
   Ethanolamine → Acetaldehyde + Ammonium  (cytoplasm)
   Genes: PSTU_RS0105780 or PSTU_RS0105775

2. glucosamine-1-phosphate N-acetyltransferase, EC 2.3.1.157
   Acetyl-CoA + D-Glucosamine 1-phosphate → N-Acetyl-D-glucosamine 1-phosphate + Coenzyme A + proton  (cytoplasm)
   Genes: 1109445.3.1968_5_4.peg

3. glutamine synthetase (uaaAgld), EC 6.3.1.2
   ATP + Ammonium + Undecaprenyl-diphospho-N-acetylmuramoyl-(N-acetylglucosamine)-L-alanyl-D-glutamyl-L-lysyl-D-alanyl-D-alanine → ADP + proton + hydrogenphosphate + Undecaprenyl-diphospho-N-acetylmuramoyl-(N-acetylglucosamine)-L-alanyl-D-glutaminyl-L-lysyl-D-alanyl-D-alanine  (cytoplasm)
   Genes: PSTU_RS0107815

4. Hexadecanoyl(palmitoyl)-glycerol-3-phosphate O-acyltransferase
   Glycerol 3-phosphate + fa6coa,Iso-C16:0 CoA Isohexadecanoyl-CoA ⇌ 1-hexadecanoyl-sn-glycerol 3-phosphate + Coenzyme A  (cytoplasm)
   Genes: PSTU_RS20545 or (PSTU_RS0115775 and PSTU_RS0118355)

5. phosphoglucosamine mutase, EC 5.4.2.10
   D-Glucosamine 1-phosphate ⇌ D-Glucosamine 6-phosphate  (cytoplasm)
   Genes: 1109445.3.3102_3.peg

6. Stearoyl-glycerol-3-phosphate O-acyltransferase
   Glycerol 3-phosphate + Stearoyl-CoA (n-C18:0CoA) → 1-octadecanoyl-sn-glycerol 3-phosphate + Coenzyme A  (cytoplasm)
   Genes: PSTU_RS20545 or (PSTU_RS0118355 and PSTU_RS0115775)

7. Tetradecanoyl-CoA(myristoyl)-glycerol-3-phosphate O-acyltransferase
   Glycerol 3-phosphate + Tetradecanoyl-CoA (n-C14:0CoA) ⇌ 1-tetradecanoyl-sn-glycerol 3-phosphate + Coenzyme A  (cytoplasm)
   Genes: PSTU_RS20545 or (PSTU_RS0118355 and PSTU_RS0115775)

8. DTDP-4-Dehydrorhamnose 3, 5-Epimerase, EC 5.1.3.13
   dTDP-4-dehydro-6-deoxy-alpha-D-glucose(2-) → dTDP-4-dehydro-6-deoxy-L-mannose(2-)  (cytoplasm)
   Genes: PSTU_RS0109645

9. UDP-N-acetylenolpyruvoylglucosamine reductase, EC 1.1.1.158
   proton + Nicotinamide adenine dinucleotide phosphate - reduced + UDP-N-acetyl-3-O-(1-carboxyvinyl)-D-glucosamine → Nicotinamide adenine dinucleotide phosphate + UDP-N-acetylmuramate  (cytoplasm)
   Genes: PSTU_RS0118315

10. UDP-N-acetylmuramoyl-L-alanine synthetase, EC 6.3.2.8
   L-alanine + ATP + UDP-N-acetylmuramate → ADP + proton + hydrogenphosphate + UDP-N-acetylmuramoyl-L-alanine  (cytoplasm)
   Genes: PSTU_RS0119300

11. UDP-N-acetylmuramoyl-L-alanyl-D-glutamate synthetase, EC 6.3.2.9
   ATP + D-Glutamate + UDP-N-acetylmuramoyl-L-alanine → ADP + proton + hydrogenphosphate + UDP-N-acetylmuramoyl-L-alanyl-D-glutamate  (cytoplasm)
   Genes: PSTU_RS0119285

12. UDP-N-acetylmuramoyl-L-alanyl-D-glutamyl-meso-2,6-diaminopimelate synthetase, EC 6.3.2.13
   meso-2,6-Diaminoheptanedioate + ATP + UDP-N-acetylmuramoyl-L-alanyl-D-glutamate → ADP + proton + hydrogenphosphate + UDP-N-acetylmuramoyl-L-alanyl-D-gamma-glutamyl-meso-2,6-diaminopimelate  (cytoplasm)
   Genes: PSTU_RS0119270

13. UDP-N-acetylmuramoyl-L-alanyl-D-glutamyl-meso-2,6-diaminopimeloyl-D-alanyl-D-alanine synthetase, EC 6.3.2.15
   D-Alanyl-D-alanine + ATP + UDP-N-acetylmuramoyl-L-alanyl-D-gamma-glutamyl-meso-2,6-diaminopimelate → ADP + proton + hydrogenphosphate + UDP-N-acetylmuramoyl-L-alanyl-D-glutamyl-meso-2,6-diaminopimeloyl-D-alanyl-D-alanine  (cytoplasm)

14. phospho-N-acetylmuramoyl-pentapeptide-transferase (meso-2,6-diaminopimelate), EC 2.7.8.13
   Undecaprenyl phosphate + UDP-N-acetylmuramoyl-L-alanyl-D-glutamyl-meso-2,6-diaminopimeloyl-D-alanyl-D-alanine → Undecaprenyl-diphospho-N-acetylmuramoyl-L-alanyl-D-glutamyl-meso-2,6-diaminopimeloyl-D-alanyl-D-alanine + UMP  (cytoplasm)
   Genes: PSTU_RS0119280

15. UDP-N-acetylglucosamine-N-acetylmuramyl-(pentapeptide)pyrophosphoryl-undecaprenol N-acetylglucosamine transferase, EC 2.4.1.227
   UDP-N-acetyl-alpha-D-glucosamine(2-) + Undecaprenyl-diphospho-N-acetylmuramoyl-L-alanyl-D-glutamyl-meso-2,6-diaminopimeloyl-D-alanyl-D-alanine → proton + Undecaprenyl-diphospho-N-acetylmuramoyl-(N-acetylglucosamine)-L-ala-D-glu-meso-2,6-diaminopimeloyl-D-ala-D-ala + UDP  (cytoplasm)
   Genes: PSTU_RS0119295

16. glutamine synthetase (uaagmda), EC 6.3.1.2
   ATP + Ammonium + Undecaprenyl-diphospho-N-acetylmuramoyl-(N-acetylglucosamine)-L-ala-D-glu-meso-2,6-diaminopimeloyl-D-ala-D-ala → ADP + proton + hydrogenphosphate + Undecaprenyl-diphospho-N-acetylmuramoyl-(N-acetylglucosamine)-L-alanyl-D-glutaminyl-meso-2,6-diaminopimeloyl-D-alanyl-D-alanine  (cytoplasm)
   Genes: PSTU_RS0107815

17. Peptidoglycan subunit synthesis
   Peptidoglycan polymer (n-1 subunits) + proton + Undecaprenyl-diphospho-N-acetylmuramoyl-(N-acetylglucosamine)-L-ala-D-glu-meso-2,6-diaminopimeloyl-D-ala-D-ala → Peptidoglycan polymer (n subunits) + Carbon dioxide + Undecaprenyl diphosphate  (cytoplasm)
   Genes: PSTU_RS0119460 or PSTU_RS0112105

18. undecaprenyl-diphosphatase, EC 3.6.1.27
   Water + Undecaprenyl diphosphate → proton + hydrogenphosphate + Undecaprenyl phosphate  (cytoplasm)
   Genes: PSTU_RS0100990 or PSTU_RS0111080

19. phospho-N-acetylmuramoyl-pentapeptide-transferase (gamma-glutamate), EC 2.7.8.13
   UDP-N-acetylmuramoyl-L-alanyl-gamma-D-glutamyl-L-lysyl-D-alanyl-D-alanine + Undecaprenyl phosphate → Undecaprenyl-diphospho-N-acetylmuramoyl-L-alanyl-gamma-D-glutamyl-L-lysyl-D-alanyl-D-alanine + UMP  (cytoplasm)
   Genes: PSTU_RS0119280

20. UDP-N-acetylglucosamine-N-acetylmuramyl-(pentapeptide)pyrophosphoryl-undecaprenol N-acetylglucosamine transferase, EC 2.4.1.227
   Undecaprenyl-diphospho-N-acetylmuramoyl-L-alanyl-gamma-D-glutamyl-L-lysyl-D-alanyl-D-alanine + UDP-N-acetyl-alpha-D-glucosamine(2-) → proton + Undecaprenyl-diphospho-N-acetylmuramoyl-(N-acetylglucosamine)-L-alanyl-gamma-D-glutamyl-L-lysyl-D-alanyl-D-alanine + UDP  (cytoplasm)
   Genes: PSTU_RS0119295

21. glutamine synthetase (uaaGgla), EC 6.3.1.2
   ATP + Ammonium + Undecaprenyl-diphospho-N-acetylmuramoyl-(N-acetylglucosamine)-L-alanyl-gamma-D-glutamyl-L-lysyl-D-alanyl-D-alanine → ADP + proton + hydrogenphosphate + Undecaprenyl-diphospho-N-acetylmuramoyl-(N-acetylglucosamine)-L-alanyl-D-isoglutaminyl-L-lysyl-D-alanyl-D-alanine  (cytoplasm)
   Genes: PSTU_RS0107815

22. Undecaprenyl diphosphate synthase, EC 2.5.1.31
   Farnesyl diphosphate + 8 Isopentenyl diphosphate → 8 Diphosphate + Undecaprenyl diphosphate  (cytoplasm)
   Genes: PSTU_RS0117860

23. URFGTT, EC 2.1.1.-
   2-Octaprenyl-6-methoxy-1,4-benzoquinone + S-Adenosyl-L-methionine → 2-Octaprenyl-3-methyl-6-methoxy-1,4-benzoquinone + S-Adenosyl-L-homocysteine + proton  (cytoplasm)
   Genes: 1109445.3.1538_13.peg